Exchange and demand reactions in an organism or community that the file does not name
Subsystem of mycoides_protein (tomstoten/bionetwork_project), a genome-scale metabolic model of an organism or community that the file does not name. It holds 47 reactions.

Boundary reactions, extracellular, both ways: 3MOP; TPP; Sulfite; K+; L-Histidine; L-Leucine; Ca2+; FADH2; hexacosanoate; Dethiobiotin; Squalene 2,3-oxide; Na+; Fe2+; Episterol; Cl-; Co3+; 3-Methyl-2-oxobutanoate; Glycerophosphoglycerol; Mg; Carbamidine; Mn2+; H+; mql7; L-Alanine; L-Arginine; L-Asparagine; L-Aspartate; L-Cysteine; L-Glutamine; L-Glutamate; Glycine; L-Isoleucine; L-Lysine; L-Methionine; L-Phenylalanine; L-Proline; L-Serine; L-Threonine; L-Tryptophan; L-Tyrosine; L-Valine; D-Glucose; Co2+; Histidine; N2.

Boundary reactions, cytosol, both ways: NADP.

Boundary reactions, cytosol, leaves the system: Biomass.